1 2 Propanediol Catabolism in an organism or community that the file does not name
Subsystem of CA1 (SystemsBioinformatics/pub-data), a genome-scale metabolic model of an organism or community that the file does not name. It holds 3 reactions and 2 genes.
The model file names no subsystems; reactions are grouped by the subsystem or pathway that their identifiers have in BiGG, VMH, KEGG or MetaCyc, so a group may be only a fragment of its pathway.

reaction | equation | compartment | EC | gene rule | PMID
R_12PPDRDH: R Propane 1 2 diol dehydratase | (R)-Propane-1,2-diol => H2O + Propanal | cytosol | - | - | -
R_ALCD3ir: Alcohol dehydrogenase Propanal | Propanal + H+ + Nicotinamide adenine dinucleotide - reduced <=> Nicotinamide adenine dinucleotide + 1-Propanol | cytosol | 1.1.1.202 | BP2820 | -
R_MMSAD2: Methylmalonate-semialdehyde dehydrogenase (propanol) | Propanal + Nicotinamide adenine dinucleotide + Coenzyme A <=> H+ + Nicotinamide adenine dinucleotide - reduced + Propanoyl-CoA | cytosol | 1.2.1.87 | BP1615 | -